Pathway: Carbon metabolism - Alteromonas sp. Mex14
KEGG pathway altm01200
Organism: Alteromonas sp. Mex14 (Prokaryotes > Bacteria > other Gammaproteobacteria > Alteromonas)
Derived from the reference map by orthology, which does not show that the pathway is active here.
Only part of this genome's gene assignments is listed here.
Class: Pathway map

[Reactions]
3-Hydroxypropionyl-CoA => Propenoyl-CoA. 3-Hydroxypropionyl-CoA <=> Propenoyl-CoA + H2O (R03045, EC 4.2.1.17). Catalysed by 3-hydroxyacyl-CoA dehydrogenase / enoyl-CoA hydratase / 3-hydroxybutyryl-CoA epimerase: BM527_06175.
Fumarate <=> (S)-Malate. (S)-Malate <=> Fumarate + H2O (R01082, EC 4.2.1.2). Catalysed by fumarate hydratase, class I: BM527_09590; fumarate hydratase, class II: aspA (BM527_14855).
Crotonoyl-CoA <=> (S)-3-Hydroxybutanoyl-CoA. (S)-3-Hydroxybutanoyl-CoA <=> Crotonoyl-CoA + H2O (R03026, EC 4.2.1.17). Catalysed by 3-hydroxyacyl-CoA dehydrogenase / enoyl-CoA hydratase / 3-hydroxybutyryl-CoA epimerase: BM527_06175.
(S)-3-Hydroxybutanoyl-CoA <=> Acetoacetyl-CoA. (S)-3-Hydroxybutanoyl-CoA + NAD+ <=> Acetoacetyl-CoA + NADH + H+ (R01975, EC 1.1.1.35). Catalysed by 3-hydroxyacyl-CoA dehydrogenase / enoyl-CoA hydratase / 3-hydroxybutyryl-CoA epimerase: BM527_06175.
3-Phospho-D-glycerate <=> 2-Phospho-D-glycerate. 2-Phospho-D-glycerate <=> 3-Phospho-D-glycerate (R01518, EC 5.4.2.11). Catalysed by 2,3-bisphosphoglycerate-dependent phosphoglycerate mutase: gpmA (BM527_01590).
Glycine => L-Serine. 5,10-Methylenetetrahydrofolate + Glycine + H2O <=> Tetrahydrofolate + L-Serine (R00945, EC 2.1.2.1). Catalysed by glycine hydroxymethyltransferase: glyA (BM527_12415).
Glycine => Ammonia. Glycine + Tetrahydrofolate + NAD+ <=> 5,10-Methylenetetrahydrofolate + Ammonia + CO2 + NADH + H+ (R01221, EC 1.4.1.27). Catalysed by glycine cleavage system T protein (aminomethyltransferase): gcvT (BM527_13840); glycine cleavage system H protein: BM527_13835.
Acetyl phosphate <=> Acetyl-CoA. Acetyl-CoA + Orthophosphate <=> CoA + Acetyl phosphate (R00230, EC 2.3.1.8). Catalysed by phosphate acetyltransferase: BM527_07050.
Oxaloacetate => Phosphoenolpyruvate. ATP + Oxaloacetate <=> ADP + Phosphoenolpyruvate + CO2 (R00341, EC 4.1.1.49). Catalysed by phosphoenolpyruvate carboxykinase (ATP): BM527_18380.
[Protein]-S8-aminomethyldihydrolipoyllysine + Tetrahydrofolate <=> Dihydrolipoylprotein + 5,10-Methylenetetrahydrofolate + Ammonia (R04125, EC 2.1.2.10). Catalysed by glycine cleavage system T protein (aminomethyltransferase): gcvT.
3-Phospho-D-glycerate => 3-Phosphonooxypyruvate. 3-Phospho-D-glycerate + NAD+ <=> 3-Phosphonooxypyruvate + NADH + H+ (R01513, EC 1.1.1.95). Catalysed by D-3-phosphoglycerate dehydrogenase / 2-oxoglutarate reductase: BM527_13950.
Citrate <=> Isocitrate (R01324, EC 4.2.1.3). Catalysed by aconitate hydratase 2 / 2-methylisocitrate dehydratase: BM527_03100.
(Z)-But-2-ene-1,2,3-tricarboxylate <=> (2S,3R)-3-Hydroxybutane-1,2,3-tricarboxylate. (2S,3R)-3-Hydroxybutane-1,2,3-tricarboxylate <=> (Z)-But-2-ene-1,2,3-tricarboxylate + H2O (R04425, EC 4.2.1.99). Catalysed by aconitate hydratase 2 / 2-methylisocitrate dehydratase: BM527_03100.
L-Serine => Ammonia + Pyruvate. L-Serine <=> Pyruvate + Ammonia (R00220, EC 4.3.1.19). Catalysed by threonine dehydratase: BM527_18705.
Formaldehyde => Formate. S-Formylglutathione + H2O <=> Formate + Glutathione (R00527, EC 3.1.2.12). Catalysed by S-formylglutathione hydrolase: BM527_15745.

[Modules complete in this genome]
Citrate cycle, first carbon oxidation, oxaloacetate => 2-oxoglutarate (M00010)
Citrate cycle, second carbon oxidation, 2-oxoglutarate => oxaloacetate (M00011)
Glyoxylate cycle (M00012)
Glycolysis, core module involving three-carbon compounds (M00002)
Glycolysis (Embden-Meyerhof pathway), glucose => pyruvate (M00001)
Phosphate acetyltransferase-acetate kinase pathway, acetyl-CoA => acetate (M00579)
Methylcitrate cycle (M00982)
